Path2Models BMID000000142474: Ubiquinone and other terpenoid-quinone biosynthesis
Organism: Helicobacter pylori (strain Sat464)
9 reactions and 5 genes.
The model assigns no subsystems; reactions are grouped by the KEGG pathway of their KEGG reaction, so a group may be only a fragment of its pathway. Arrows are two-way because the pipeline did not curate directions.

1. 4-hydroxy-3-polyprenylbenzoate carboxy-lyase (MNXR59754_i), EC 4.1.1.-
   H(+) + 4-Hydroxy-3-polyprenylbenzoate ⇌ CO(2) + 2-Polyprenylphenol  (intracellular)
   Genes: HPSAT_05035 or HPSAT_07100

2. 3-octaprenyl-4-hydroxybenzoate carboxy-lyase (MNXR3978_i), EC 4.1.1.-
   H(+) + 4-hydroxy-3-octaprenylbenzoate ⇌ CO(2) + 2-octaprenylphenol  (intracellular)
   Genes: HPSAT_05035 or HPSAT_07100

3. R06859 (MNXR60302_i), EC 2.1.1.163
   H(+) + Phylloquinone + S-adenosyl-L-homocysteine ⇌ S-adenosyl-L-methionine + demethylphylloquinone  (intracellular)
   Genes: HPSAT_07140

4. S-adenosyl-L-methione:demethylmenaquinone methyltransferase (MNXR59755_i), EC 2.1.1.163
   H(+) + S-adenosyl-L-homocysteine + Menaquinone ⇌ S-adenosyl-L-methionine + 2-Demethylmenaquinone  (intracellular)
   Genes: HPSAT_07140

5. R08774 (MNXR60917_i), EC 2.1.1.201
   S-adenosyl-L-homocysteine + 2-Polyprenyl-3-methyl-6-methoxy-1,4-benzoquinone ⇌ S-adenosyl-L-methionine + 2-Polyprenyl-6-methoxy-1,4-benzoquinone  (intracellular)
   Genes: HPSAT_07140

6. methyltransferase (MNXR56039_i), EC 2.1.1.163, 2.1.1.201
   H(+) + S-adenosyl-L-homocysteine + 2-Octaprenyl-3-methyl-6-methoxy-1,4-benzoquinone ⇌ S-adenosyl-L-methionine + 6-methoxy-2-octaprenyl-1,4-benzoquinone  (intracellular)
   Genes: HPSAT_07140

7. L-tyrosine:2-oxoglutarate aminotransferase (MNXR32524_i), EC 2.6.1.1, 2.6.1.5, 2.6.1.57, 2.6.1.9
   2-oxoglutarate + L-tyrosine zwitterion ⇌ 3-(4-hydroxyphenyl)pyruvate + L-glutamate  (intracellular)
   Genes: HPSAT_03430

8. Polyisopentenylpyrolinate:4-hydroxybenzoate nonaprenyltransferase (MNXR59756_i), EC 2.5.1.-, 2.5.1.39
   H(+) + diphosphate(3-) + 4-Hydroxy-3-polyprenylbenzoate ⇌ 4-hydroxybenzoate + all-trans-Polyprenyl diphosphate  (intracellular)
   Genes: HPSAT_06590

9. all-trans-octaprenyl-diphosphate:4-hydroxybenzoate 3-octaprenyltransferase (MNXR55621_i), EC 2.5.1.-, 2.5.1.39
   4-hydroxybenzoate + all-trans-Octaprenyl diphosphate ⇌ diphosphate(3-) + 4-hydroxy-3-octaprenylbenzoate  (intracellular)
   Genes: HPSAT_06590